# Metabolic pathways - Nicotiana tabacum (common tobacco) (part 3 of 15)
KEGG pathway nta01100
Organism: Nicotiana tabacum (common tobacco) (Eukaryotes > Plants > Eudicots > Nightshade family)
Genes are placed on KEGG's reference pathway by orthology. The organism may not use every step.

## Pentose phosphate pathway (Pentose phosphate cycle) (module M00004, complete in this genome)
7. Sedoheptulose 7-phosphate + D-Glyceraldehyde 3-phosphate <=> D-Erythrose 4-phosphate + D-Fructose 6-phosphate. Reaction R08575 (107792012, 107793255, 107804952, 107832738), as in step 9 of module M00165.
8. D-Erythrose 4-phosphate + D-Xylulose 5-phosphate <=> D-Fructose 6-phosphate + D-Glyceraldehyde 3-phosphate. Reaction R01067 (107785488, 107790645, 107797391, 107797647, 107815905), as in step 7 of module M00165.
9. D-Fructose 6-phosphate <=> alpha-D-Glucose 6-phosphate. alpha-D-Glucose 6-phosphate <=> D-Fructose 6-phosphate (R13199, EC 5.3.1.9). Catalysed by glucose-6-phosphate isomerase: 107788918, GPI (107811651), 107819267, 107825825.
10. alpha-D-Glucose 6-phosphate <=> beta-D-Glucose 6-phosphate (R02739, EC 5.1.3.15, 5.3.1.9). Catalysed by glucose-6-phosphate 1-epimerase: 107760936, 107765053, 107765980, 107770947, 107777417, 107785825, 107792473, 107799612, 107801442, 107805071, 107815055, 107819313, 107831902, 107832792; glucose-6-phosphate isomerase: 107788918, GPI, 107819267, 107825825.

## Valine/isoleucine biosynthesis, pyruvate => valine / 2-oxobutanoate => isoleucine (module M00019, complete in this genome)
1. Pyruvate <=> (S)-2-Acetolactate. (S)-2-Acetolactate + CO2 <=> 2 Pyruvate (R00226, EC 2.2.1.6). Catalysed by acetolactate synthase I/II/III large subunit: 107787457, SuRB (107799742), 107814192; acetolactate synthase I/III small subunit: 107770361, 107782028, 107807238, 107821741.
2. (S)-2-Acetolactate <=> 3-Hydroxy-3-methyl-2-oxobutanoic acid (R05071, EC 1.1.1.86). Catalysed by ketol-acid reductoisomerase: 107775146, 107779760, 107820600, 107821876.
3. 3-Hydroxy-3-methyl-2-oxobutanoic acid => (R)-2,3-Dihydroxy-3-methylbutanoate. (R)-2,3-Dihydroxy-3-methylbutanoate + NADP+ <=> 3-Hydroxy-3-methyl-2-oxobutanoic acid + NADPH + H+ (R04440, EC 1.1.1.86). Catalysed by ketol-acid reductoisomerase: 107775146, 107779760, 107820600, 107821876.
Alternative to steps 2-3: (S)-2-Acetolactate => (R)-2,3-Dihydroxy-3-methylbutanoate. (R)-2,3-Dihydroxy-3-methylbutanoate + NADP+ <=> (S)-2-Acetolactate + NADPH + H+ (R04439, EC 1.1.1.86). Catalysed by ketol-acid reductoisomerase: 107775146, 107779760, 107820600, 107821876.
4. (R)-2,3-Dihydroxy-3-methylbutanoate <=> 3-Methyl-2-oxobutanoic acid. (R)-2,3-Dihydroxy-3-methylbutanoate <=> 3-Methyl-2-oxobutanoic acid + H2O (R04441, EC 4.2.1.9). Catalysed by dihydroxy-acid dehydratase: 107782074, 107787836.
5. 3-Methyl-2-oxobutanoic acid <=> L-Valine. L-Valine + 2-Oxoglutarate <=> 3-Methyl-2-oxobutanoic acid + L-Glutamate (R01214, EC 2.6.1.42). Catalysed by branched-chain amino acid aminotransferase: 107769252, 107773288, 107773471, 107774243, 107774808, 107778190, 107787882, 107789775, 107794675, 107796186, 107800636, 107813693, 107814143, 107824411.
6. New starting compound: 2-Oxobutanoate <=> (S)-2-Aceto-2-hydroxybutanoate. Pyruvate + 2-Oxobutanoate <=> (S)-2-Aceto-2-hydroxybutanoate + CO2 (R08648, EC 2.2.1.6). Catalysed by acetolactate synthase I/II/III large subunit: 107787457, SuRB, 107814192; acetolactate synthase I/III small subunit: 107770361, 107782028, 107807238, 107821741.
7. (S)-2-Aceto-2-hydroxybutanoate <=> (R)-3-Hydroxy-3-methyl-2-oxopentanoate (R05069, EC 1.1.1.86). Catalysed by ketol-acid reductoisomerase: 107775146, 107779760, 107820600, 107821876.
8. (R)-3-Hydroxy-3-methyl-2-oxopentanoate => (R)-2,3-Dihydroxy-3-methylpentanoate. (R)-2,3-Dihydroxy-3-methylpentanoate + NADP+ <=> (R)-3-Hydroxy-3-methyl-2-oxopentanoate + NADPH + H+ (R05068, EC 1.1.1.86). Catalysed by ketol-acid reductoisomerase: 107775146, 107779760, 107820600, 107821876.
9. (R)-2,3-Dihydroxy-3-methylpentanoate <=> (S)-3-Methyl-2-oxopentanoic acid. (R)-2,3-Dihydroxy-3-methylpentanoate <=> (S)-3-Methyl-2-oxopentanoic acid + H2O (R05070, EC 4.2.1.9). Catalysed by dihydroxy-acid dehydratase: 107782074, 107787836.
10. (S)-3-Methyl-2-oxopentanoic acid <=> L-Isoleucine. L-Isoleucine + 2-Oxoglutarate <=> (S)-3-Methyl-2-oxopentanoic acid + L-Glutamate (R02199, EC 2.6.1.42). Catalysed by branched-chain amino acid aminotransferase: 107769252, 107773288, 107773471, 107774243, 107774808, 107778190, 107787882, 107789775, 107794675, 107796186, 107800636, 107813693, 107814143, 107824411.

## Glycolysis (Embden-Meyerhof pathway), glucose => pyruvate (module M00001, complete in this genome)
1. alpha-D-Glucose <=> alpha-D-Glucose 6-phosphate. ATP + alpha-D-Glucose <=> ADP + alpha-D-Glucose 6-phosphate (R01786, EC 2.7.1.1). Catalysed by hexokinase: Hxk3 (107766493), Hxk4b (107770541), 107780856, 107787915, Hxk6 (107788280), Hxk2 (107790581), Hxk1 (107797523), 107803594, Hxk1a (107807808), Hxk4a (107810082), 107816110, 107819667.
2. alpha-D-Glucose 6-phosphate <=> D-Fructose 6-phosphate. Reaction R13199 (107788918, GPI, 107819267, 107825825), as in step 9 of module M00004.
3. D-Fructose 6-phosphate <=> D-Fructose 1,6-bisphosphate. ATP + D-Fructose 6-phosphate <=> ADP + D-Fructose 1,6-bisphosphate (R00756, EC 2.7.1.11). Catalysed by 6-phosphofructokinase 1: 107760272, 107764603, 107775098, 107776410, 107781978, 107782306, 107798504, 107800470, 107810931, 107811143, 107812275, 107822128, 107823142.
4. D-Fructose 1,6-bisphosphate <=> Glycerone phosphate + D-Glyceraldehyde 3-phosphate. Reaction R01068 (107759369, 107767559, 107767727, 107768435, 107771489, 107778620, 107781715, 107784214, 107784332, 107791431, 107797422, 107807065, 107821177, 107823486, 107823750, 107824494, 107829473), as in step 5 of module M00165.
5. Glycerone phosphate <=> D-Glyceraldehyde 3-phosphate. Reaction R01015 (107760622, 107764979, 107769721, 107795534, 107804179, 107806500, 107825621, 107830628), as in step 4 of module M00165.
6. D-Glyceraldehyde 3-phosphate <=> 3-Phospho-D-glyceroyl phosphate. Reaction R01061 (107764636, 107776287, 107786368, GAPC1, 107790641, 107811129, GAPC2, 107817426, 107827613, 107828122), as in step 3 of module M00165. Alternatively: Reaction R01063 (107767301, 107777241, 107780142, 107796678, 107801158, 107820790), as in step 3 of module M00165.
7. 3-Phospho-D-glyceroyl phosphate <=> 3-Phospho-D-glycerate. Reaction R01512 (107783850, 107787830, 107791283, 107798205, 107802987, 107811868, 107813429, 107818768, 107823697), as in step 2 of module M00165.
8. 3-Phospho-D-glycerate <=> 2-Phospho-D-glycerate. 2-Phospho-D-glycerate <=> 3-Phospho-D-glycerate (R01518, EC 5.4.2.11, 5.4.2.12). Catalysed by 2,3-bisphosphoglycerate-dependent phosphoglycerate mutase: 107764111, 107783863, 107784659, 107814760, 142166279; 2,3-bisphosphoglycerate-independent phosphoglycerate mutase: PGAM-I (107769473), 107831677; 2,3-bisphosphoglycerate-dependent phosphoglycerate mutase: 107761213, 107763739, 107803360.
9. 2-Phospho-D-glycerate <=> Phosphoenolpyruvate. 2-Phospho-D-glycerate <=> Phosphoenolpyruvate + H2O (R00658, EC 4.2.1.11). Catalysed by enolase 1/2/3: 107763133, enolase (107776643), 107779604, 107781796, 107782995, 107792078, 107806838, 107808060, 107832416.
10. Phosphoenolpyruvate <=> Pyruvate. ATP + Pyruvate <=> ADP + Phosphoenolpyruvate (R00200, EC 2.7.1.40). Catalysed by pyruvate kinase: 107760370, 107761670, 107773422, 107777547, 107778911, 107782907, 107783505, 107787533, 107794535, PK (107797877), 107799668, 107803077, 107803087, 107807979, 107811831, 107818508, 107820699, 107821513, PKTL7 (107822892), 107824278, 107827388, 107830388, 107830802.

## Lycopene biosynthesis, geranylgeranyl-PP => lycopene (module M00097, complete in this genome)
1. Geranylgeranyl diphosphate <=> Prephytoene diphosphate. 2 Geranylgeranyl diphosphate <=> Diphosphate + Prephytoene diphosphate (R02065, EC 2.5.1.32). Catalysed by 15-cis-phytoene synthase: psy1 (107761716), psy-1 (107772713), 107793151, 107797025, PSY2 (107818367), 107824030.
2. Prephytoene diphosphate <=> 15-cis-Phytoene. Prephytoene diphosphate <=> Diphosphate + 15-cis-Phytoene (R04218, EC 2.5.1.32). Catalysed by 15-cis-phytoene synthase: psy1, psy-1, 107793151, 107797025, PSY2, 107824030.
3. 15-cis-Phytoene <=> 15,9'-dicis-Phytofluene. 15-cis-Phytoene + Plastoquinone <=> 15,9'-dicis-Phytofluene + Plastoquinol (R09653, EC 1.3.5.5). Catalysed by 15-cis-phytoene desaturase: 107788963, 107816873.
4. 15,9'-dicis-Phytofluene <=> 9,15,9'-tricis-zeta-Carotene. 15,9'-dicis-Phytofluene + Plastoquinone <=> 9,15,9'-tricis-zeta-Carotene + Plastoquinol (R09654, EC 1.3.5.5). Catalysed by 15-cis-phytoene desaturase: 107788963, 107816873.
5. 9,15,9'-tricis-zeta-Carotene <=> 9,9'-dicis-zeta-Carotene (R09655, EC 5.2.1.12). Catalysed by zeta-carotene isomerase: 107798230.
6. 9,9'-dicis-zeta-Carotene <=> 7,9,9'-tricis-Neurosporene. 9,9'-dicis-zeta-Carotene + Quinone <=> 7,9,9'-tricis-Neurosporene + Hydroquinone (R09656, EC 1.3.5.6). Catalysed by zeta-carotene desaturase: ZDS (107772271), 107830915.
7. 7,9,9'-tricis-Neurosporene <=> 7,9,7',9'-tetracis-Lycopene. 7,9,9'-tricis-Neurosporene + Quinone <=> 7,9,7',9'-tetracis-Lycopene + Hydroquinone (R09658, EC 1.3.5.6). Catalysed by zeta-carotene desaturase: ZDS, 107830915.
8. 7,9,7',9'-tetracis-Lycopene <=> Lycopene (R07512, EC 5.2.1.13). Catalysed by prolycopene isomerase: 107791326, CRTISO (107832559).
9. From the product of step 2: 15-cis-Phytoene <=> all-trans-Phytofluene. Reaction R09692. No gene is listed for this step.
10. all-trans-Phytofluene <=> all-trans-zeta-Carotene. all-trans-Phytofluene + Acceptor <=> all-trans-zeta-Carotene + Reduced acceptor (R04787, EC 1.3.5.5). Catalysed by 15-cis-phytoene desaturase: 107788963, 107816873.
11. all-trans-zeta-Carotene <=> all-trans-Neurosporene. all-trans-zeta-Carotene + Reduced acceptor + Oxygen <=> all-trans-Neurosporene + 2 H2O + Acceptor (R04798, EC 1.3.5.6). Catalysed by zeta-carotene desaturase: ZDS, 107830915.
12. all-trans-Neurosporene <=> Lycopene. all-trans-Neurosporene + Reduced acceptor + Oxygen <=> Lycopene + Acceptor + 2 H2O (R04800, EC 1.3.5.6). Catalysed by zeta-carotene desaturase: ZDS, 107830915.

## Photorespiration (module M00532, complete in this genome)
1. D-Ribulose 1,5-bisphosphate <=> 2-Phosphoglycolate + 3-Phospho-D-glycerate. D-Ribulose 1,5-bisphosphate + Oxygen <=> 3-Phospho-D-glycerate + 2-Phosphoglycolate (R03140, EC 4.1.1.39). Catalysed by ribulose-bisphosphate carboxylase large chain: 107793518, rbcL; ribulose-bisphosphate carboxylase small chain: rbcS, 107775010, 107775666.
2. 2-Phosphoglycolate <=> Glycolate. 2-Phosphoglycolate + H2O <=> Glycolate + Orthophosphate (R01334, EC 3.1.3.18). Catalysed by phosphoglycolate phosphatase: 107759700, 107816101, 107822134.
3. Glycolate + Oxygen <=> Glyoxylate + Hydrogen peroxide (R00475, EC 1.1.3.15). Catalysed by (S)-2-hydroxy-acid oxidase: 107774718, 107777659, 107783993, 107799508, 107805215, 107805240, 107808299, 107809920, 107809921, 107813857, 107817582, 107831828.
4. Hydrogen peroxide => Oxygen. 2 Hydrogen peroxide <=> Oxygen + 2 H2O (R00009, EC 1.11.1.6). Catalysed by catalase: 107759410, 107767654, cat3 (107771182), 107781013, CAT-1 (107786140), cat1 (107799583), catalase (107826360), cat1 (107828252).
5. From the product of step 3: Glyoxylate + L-Glutamate <=> 2-Oxoglutarate + Glycine. Glycine + 2-Oxoglutarate <=> Glyoxylate + L-Glutamate (R00372, EC 2.6.1.4, 2.6.1.44). Catalysed by alanine-glyoxylate transaminase / (R)-3-amino-2-methylpropionate-pyruvate transaminase: 107769579, 107803383, 107815286, 107825954, 107827733, 107828015; alanine-glyoxylate transaminase / serine-glyoxylate transaminase / serine-pyruvate transaminase: 107795801, 107827351; glutamate--glyoxylate aminotransferase: 107797758, 107803058, 107806358, 107829867.
Alternative to step 5: Glyoxylate <=> Glycine. L-Alanine + Glyoxylate <=> Pyruvate + Glycine (R00369, EC 2.6.1.44). Catalysed by alanine-glyoxylate transaminase / (R)-3-amino-2-methylpropionate-pyruvate transaminase: 107769579, 107803383, 107815286, 107825954, 107827733, 107828015; alanine-glyoxylate transaminase / serine-glyoxylate transaminase / serine-pyruvate transaminase: 107795801, 107827351; glutamate--glyoxylate aminotransferase: 107797758, 107803058, 107806358, 107829867.
6. Glycine <=> L-Serine. 5,10-Methylenetetrahydrofolate + Glycine + H2O <=> Tetrahydrofolate + L-Serine (R00945, EC 2.1.2.1). Catalysed by glycine hydroxymethyltransferase: 107759094, 107761184, 107761229, 107763666, 107766212, 107768438, 107771579, 107779841, 107785928, 107792415, 107799799, 107800464, 107803263, 107820931, 107824466, 107826181, 107830241, 107832456.
7. L-Serine + Glyoxylate <=> Hydroxypyruvate + Glycine (R00588, EC 2.6.1.45). Catalysed by alanine-glyoxylate transaminase / serine-glyoxylate transaminase / serine-pyruvate transaminase: 107795801, 107827351.
8. Hydroxypyruvate <=> D-Glycerate. D-Glycerate + NAD+ <=> Hydroxypyruvate + NADH + H+ (R01388, EC 1.1.1.29, 1.1.1.81). Catalysed by glycerate dehydrogenase: 107765918, 107805344; glyoxylate/hydroxypyruvate reductase: 107762384, 107762386, 107762387, 107778119, 107819371, 107832400, 107832401. Alternatively: D-Glycerate + NADP+ <=> Hydroxypyruvate + NADPH + H+ (R01392, EC 1.1.1.79, 1.1.1.81). Catalysed by glyoxylate/hydroxypyruvate reductase: 107762384, 107762386, 107762387, 107778119, 107819371, 107832400, 107832401; glyoxylate/succinic semialdehyde reductase: SSR1 (107777564), 107778416, 107783419, 107795700.
9. D-Glycerate <=> 3-Phospho-D-glycerate. ATP + D-Glycerate <=> ADP + 3-Phospho-D-glycerate (R01514, EC 2.7.1.31). Catalysed by D-glycerate 3-kinase: 107763687, 107815070.
10. From the product of step 7: Glycine <=> Ammonia. Glycine + Tetrahydrofolate + NAD+ <=> 5,10-Methylenetetrahydrofolate + Ammonia + CO2 + NADH + H+ (R01221, EC 1.4.1.27). Catalysed by glycine cleavage system P protein (glycine dehydrogenase): 107781010, 107783010; dihydrolipoyl dehydrogenase: 107782283, 107783795, 107794842, 107802918, 107803150, 107813704, 107816379, 107821052, 107822944, 107823550; glycine cleavage system T protein (aminomethyltransferase): 107783755, 107805971; glycine cleavage system H protein: 107772739, 107775371, 107776144, 107778948, 107785161, 107805221, 107820179, 107830384.

## Histidine biosynthesis, PRPP => histidine (module M00026, complete in this genome)
1. 5-Phospho-alpha-D-ribose 1-diphosphate <=> 1-(5-Phospho-D-ribosyl)-ATP. 1-(5-Phospho-D-ribosyl)-ATP + Diphosphate <=> ATP + 5-Phospho-alpha-D-ribose 1-diphosphate (R01071, EC 2.4.2.17). Catalysed by ATP phosphoribosyltransferase: 107781436, 107792258.
2. 1-(5-Phospho-D-ribosyl)-ATP <=> Phosphoribosyl-AMP. 1-(5-Phospho-D-ribosyl)-ATP + H2O <=> Phosphoribosyl-AMP + Diphosphate (R04035, EC 3.6.1.31). Catalysed by phosphoribosyl-AMP cyclohydrolase / phosphoribosyl-ATP pyrophosphohydrolase: 107760493, 107784152.
3. Phosphoribosyl-AMP <=> 5-(5-Phospho-D-ribosylaminoformimino)-1-(5-phosphoribosyl)-imidazole-4-carboxamide. Phosphoribosyl-AMP + H2O <=> 5-(5-Phospho-D-ribosylaminoformimino)-1-(5-phosphoribosyl)-imidazole-4-carboxamide (R04037, EC 3.5.4.19). Catalysed by phosphoribosyl-AMP cyclohydrolase / phosphoribosyl-ATP pyrophosphohydrolase: 107760493, 107784152.
4. 5-(5-Phospho-D-ribosylaminoformimino)-1-(5-phosphoribosyl)-imidazole-4-carboxamide <=> N-(5'-Phospho-D-1'-ribulosylformimino)-5-amino-1-(5''-phospho-D-ribosyl)-4-imidazolecarboxamide (R04640, EC 5.3.1.16). Catalysed by phosphoribosylformimino-5-aminoimidazole carboxamide ribotide isomerase: 107778749, 107797505, 107821260.
5. N-(5'-Phospho-D-1'-ribulosylformimino)-5-amino-1-(5''-phospho-D-ribosyl)-4-imidazolecarboxamide <=> D-erythro-1-(Imidazol-4-yl)glycerol 3-phosphate. N-(5'-Phospho-D-1'-ribulosylformimino)-5-amino-1-(5''-phospho-D-ribosyl)-4-imidazolecarboxamide + L-Glutamine <=> D-erythro-1-(Imidazol-4-yl)glycerol 3-phosphate + 1-(5'-Phosphoribosyl)-5-amino-4-imidazolecarboxamide + L-Glutamate (R04558, EC 4.3.2.10). Catalysed by imidazole glycerol-phosphate synthase: 107772419, 107825612.
6. D-erythro-1-(Imidazol-4-yl)glycerol 3-phosphate <=> 3-(Imidazol-4-yl)-2-oxopropyl phosphate. D-erythro-1-(Imidazol-4-yl)glycerol 3-phosphate <=> 3-(Imidazol-4-yl)-2-oxopropyl phosphate + H2O (R03457, EC 4.2.1.19). Catalysed by imidazoleglycerol-phosphate dehydratase: 107791048, 107814209.
7. 3-(Imidazol-4-yl)-2-oxopropyl phosphate <=> L-Histidinol phosphate. L-Histidinol phosphate + 2-Oxoglutarate <=> 3-(Imidazol-4-yl)-2-oxopropyl phosphate + L-Glutamate (R03243, EC 2.6.1.9). Catalysed by histidinol-phosphate aminotransferase: 107808211, HPA (107823535).
8. L-Histidinol phosphate <=> L-Histidinol. L-Histidinol phosphate + H2O <=> L-Histidinol + Orthophosphate (R03013, EC 3.1.3.15). Catalysed by inositol-phosphate phosphatase / L-galactose 1-phosphate phosphatase / histidinol-phosphatase: 107765195, 107767520, 107779235, 107791846, 107797228, 107815806.
9. L-Histidinol <=> L-Histidinal. L-Histidinol + NAD+ <=> L-Histidinal + NADH + H+ (R03012, EC 1.1.1.23). Catalysed by histidinol dehydrogenase: 107763421, 107770793, 107779522, 107807270, 107823137.
10. L-Histidinal <=> L-Histidine. L-Histidinal + H2O + NAD+ <=> L-Histidine + NADH + H+ (R01163, EC 1.1.1.23). Catalysed by histidinol dehydrogenase: 107763421, 107770793, 107779522, 107807270, 107823137.

## De novo purine biosynthesis, PRPP + glutamine => IMP (module M00048, complete in this genome)
1. 5-Phospho-alpha-D-ribose 1-diphosphate + L-Glutamine <=> 5-Phosphoribosylamine. 5-Phosphoribosylamine + Diphosphate + L-Glutamate <=> L-Glutamine + 5-Phospho-alpha-D-ribose 1-diphosphate + H2O (R01072, EC 2.4.2.14). Catalysed by amidophosphoribosyltransferase: 107766358, purF (107782151), 107793733, 107813749.
2. 5-Phosphoribosylamine <=> 5'-Phosphoribosylglycinamide. ATP + 5-Phosphoribosylamine + Glycine <=> ADP + Orthophosphate + 5'-Phosphoribosylglycinamide (R04144, EC 6.3.4.13). Catalysed by phosphoribosylamine---glycine ligase: 107819621, 107830634.
3. 5'-Phosphoribosylglycinamide <=> 5'-Phosphoribosyl-N-formylglycinamide. 10-Formyltetrahydrofolate + 5'-Phosphoribosylglycinamide <=> Tetrahydrofolate + 5'-Phosphoribosyl-N-formylglycinamide (R04325, EC 2.1.2.2). Catalysed by phosphoribosylglycinamide formyltransferase: 107803256, 107819794, 142166170.
4. 5'-Phosphoribosyl-N-formylglycinamide <=> 2-(Formamido)-N1-(5'-phosphoribosyl)acetamidine. ATP + 5'-Phosphoribosyl-N-formylglycinamide + L-Glutamine + H2O <=> ADP + Orthophosphate + 2-(Formamido)-N1-(5'-phosphoribosyl)acetamidine + L-Glutamate (R04463, EC 6.3.5.3). Catalysed by phosphoribosylformylglycinamidine synthase: 107765791, 107771670.
5. 2-(Formamido)-N1-(5'-phosphoribosyl)acetamidine <=> Aminoimidazole ribotide. ATP + 2-(Formamido)-N1-(5'-phosphoribosyl)acetamidine <=> ADP + Orthophosphate + Aminoimidazole ribotide (R04208, EC 6.3.3.1). Catalysed by phosphoribosylformylglycinamidine cyclo-ligase: 107764177, 107798458.
6. Aminoimidazole ribotide <=> 5-Carboxyamino-1-(5-phospho-D-ribosyl)imidazole. Reaction R07404. No gene is listed for this step.
7. 5-Carboxyamino-1-(5-phospho-D-ribosyl)imidazole <=> 1-(5-Phospho-D-ribosyl)-5-amino-4-imidazolecarboxylate. Reaction R07405. No gene is listed for this step.
Alternative to steps 6-7: Aminoimidazole ribotide <=> 1-(5-Phospho-D-ribosyl)-5-amino-4-imidazolecarboxylate. 1-(5-Phospho-D-ribosyl)-5-amino-4-imidazolecarboxylate <=> Aminoimidazole ribotide + CO2 (R04209, EC 4.1.1.21). Catalysed by phosphoribosylaminoimidazole carboxylase: 107826110.
8. 1-(5-Phospho-D-ribosyl)-5-amino-4-imidazolecarboxylate <=> 1-(5'-Phosphoribosyl)-5-amino-4-(N-succinocarboxamide)-imidazole. ATP + 1-(5-Phospho-D-ribosyl)-5-amino-4-imidazolecarboxylate + L-Aspartate <=> ADP + Orthophosphate + 1-(5'-Phosphoribosyl)-5-amino-4-(N-succinocarboxamide)-imidazole (R04591, EC 6.3.2.6). Catalysed by phosphoribosylaminoimidazole-succinocarboxamide synthase: purC (107764068), 107807002.
9. 1-(5'-Phosphoribosyl)-5-amino-4-(N-succinocarboxamide)-imidazole <=> 1-(5'-Phosphoribosyl)-5-amino-4-imidazolecarboxamide. 1-(5'-Phosphoribosyl)-5-amino-4-(N-succinocarboxamide)-imidazole <=> Fumarate + 1-(5'-Phosphoribosyl)-5-amino-4-imidazolecarboxamide (R04559, EC 4.3.2.2). Catalysed by adenylosuccinate lyase: 107773133, 107788150, purB (107797212), 107810797.
10. 1-(5'-Phosphoribosyl)-5-amino-4-imidazolecarboxamide <=> 1-(5'-Phosphoribosyl)-5-formamido-4-imidazolecarboxamide. 10-Formyltetrahydrofolate + 1-(5'-Phosphoribosyl)-5-amino-4-imidazolecarboxamide <=> Tetrahydrofolate + 1-(5'-Phosphoribosyl)-5-formamido-4-imidazolecarboxamide (R04560, EC 2.1.2.3). Catalysed by phosphoribosylaminoimidazolecarboxamide formyltransferase / IMP cyclohydrolase: purH (107797674), 107826698.
11. 1-(5'-Phosphoribosyl)-5-formamido-4-imidazolecarboxamide <=> IMP. IMP + H2O <=> 1-(5'-Phosphoribosyl)-5-formamido-4-imidazolecarboxamide (R01127, EC 3.5.4.10). Catalysed by phosphoribosylaminoimidazolecarboxamide formyltransferase / IMP cyclohydrolase: purH, 107826698.

## Methionine salvage pathway (module M00034, complete in this genome)
1. L-Methionine <=> S-Adenosyl-L-methionine. Orthophosphate + Diphosphate + S-Adenosyl-L-methionine <=> ATP + L-Methionine + H2O (R00177, EC 2.5.1.6). Catalysed by S-adenosylmethionine synthetase: 107763541, 107764500, 107765217, 107766708, 107769520, 107770931, SAMS (107785513), BYJ90 (107786628), 107801863, SAMS (107807060), 107810046, 107816144, 107829890.
2. S-Adenosyl-L-methionine <=> S-Adenosylmethioninamine. S-Adenosyl-L-methionine + H+ <=> S-Adenosylmethioninamine + CO2 (R00178, EC 4.1.1.50). Catalysed by S-adenosylmethionine decarboxylase: 107767719, 107775704, 107783528, 107790064, 107790216, 107792590, 107794448, 107798785, AdoMetDC (107801519), 107812887, 107817653, 107820430.
3. S-Adenosylmethioninamine <=> 5'-Methylthioadenosine. S-Adenosylmethioninamine + Putrescine <=> 5'-Methylthioadenosine + Spermidine (R01920, EC 2.5.1.16). Catalysed by spermidine synthase: 107763093, 107764611, 107765582, 107770315, 107780228, spds (107828197).
4. 5'-Methylthioadenosine <=> 5-Methylthio-D-ribose. 5'-Methylthioadenosine + H2O <=> Adenine + 5-Methylthio-D-ribose (R01401, EC 3.2.2.16). Catalysed by 5'-methylthioadenosine nucleosidase: 107771706, 107803169.
5. 5-Methylthio-D-ribose <=> S-Methyl-5-thio-D-ribose 1-phosphate. ATP + 5-Methylthio-D-ribose <=> ADP + S-Methyl-5-thio-D-ribose 1-phosphate (R04143, EC 2.7.1.100). Catalysed by 5-methylthioribose kinase: 107826487, 107831013.
6. S-Methyl-5-thio-D-ribose 1-phosphate <=> S-Methyl-5-thio-D-ribulose 1-phosphate (R04420, EC 5.3.1.23). Catalysed by methylthioribose-1-phosphate isomerase: CIG2 (107774973), 107791399.
7. S-Methyl-5-thio-D-ribulose 1-phosphate <=> 2,3-Diketo-5-methylthiopentyl-1-phosphate. S-Methyl-5-thio-D-ribulose 1-phosphate <=> 2,3-Diketo-5-methylthiopentyl-1-phosphate + H2O (R07392, EC 4.2.1.109). Catalysed by methylthioribulose 1-phosphate dehydratase / enolase-phosphatase E1: 107782969, 107795281, 107797741, 107817457.
8. 2,3-Diketo-5-methylthiopentyl-1-phosphate <=> 2-Hydroxy-3-keto-5-methylthiopentenyl-1-phosphate. Reaction R07393. No gene is listed for this step.
9. 2-Hydroxy-3-keto-5-methylthiopentenyl-1-phosphate <=> 1,2-Dihydroxy-5-(methylthio)pent-1-en-3-one. Reaction R07394. No gene is listed for this step.
Alternative to steps 8-9: 2,3-Diketo-5-methylthiopentyl-1-phosphate <=> 1,2-Dihydroxy-5-(methylthio)pent-1-en-3-one. 2,3-Diketo-5-methylthiopentyl-1-phosphate + H2O <=> 1,2-Dihydroxy-5-(methylthio)pent-1-en-3-one + Orthophosphate (R07395, EC 3.1.3.77). Catalysed by methylthioribulose 1-phosphate dehydratase / enolase-phosphatase E1: 107782969, 107795281, 107797741, 107817457.
10. 1,2-Dihydroxy-5-(methylthio)pent-1-en-3-one <=> 4-Methylthio-2-oxobutanoic acid. 1,2-Dihydroxy-5-(methylthio)pent-1-en-3-one + Oxygen <=> 4-Methylthio-2-oxobutanoic acid + Formate (R07364, EC 1.13.11.54). Catalysed by 1,2-dihydroxy-3-keto-5-methylthiopentene dioxygenase: 107774343, 107793958, 107794003, 107794012, 107815917, 107828443.
11. 4-Methylthio-2-oxobutanoic acid => L-Methionine. 4-Methylthio-2-oxobutanoic acid + L-Glutamate <=> L-Methionine + 2-Oxoglutarate (R07396, EC 2.6.1.5). Catalysed by tyrosine aminotransferase: 107776772, 107788787, 107789747, 107804312, 107804314, 107806169, 107819268, 107819272, 107823705, 107826261. Alternatively: L-Glutamine + 4-Methylthio-2-oxobutanoic acid <=> 2-Oxoglutaramate + L-Methionine (R12507, EC 2.6.1.117). Catalysed by L-glutamine---4-(methylsulfanyl)-2-oxobutanoate aminotransferase: 107763647, 107793207.

## Heme biosynthesis, plants and bacteria, glutamate => heme (module M00121, complete in this genome)
1. L-Glutamate <=> L-Glutamyl-tRNA(Glu). tRNA(Glu) + L-Glutamate + ATP <=> L-Glutamyl-tRNA(Glu) + Diphosphate + AMP (R05578, EC 6.1.1.17). Catalysed by glutamyl-tRNA synthetase: 107770544, 107774917, GluRS (107784556), 107829795.
2. L-Glutamyl-tRNA(Glu) <=> (S)-4-Amino-5-oxopentanoate. L-Glutamyl-tRNA(Glu) + NADPH + H+ <=> (S)-4-Amino-5-oxopentanoate + tRNA(Glu) + NADP+ (R04109, EC 1.2.1.70). Catalysed by glutamyl-tRNA reductase: hemA (107763283), 107793690, 107824182.
3. (S)-4-Amino-5-oxopentanoate <=> 5-Aminolevulinate. 5-Aminolevulinate <=> (S)-4-Amino-5-oxopentanoate (R02272, EC 5.4.3.8). Catalysed by glutamate-1-semialdehyde 2,1-aminomutase: GSA (107769957), 107826543.
4. 5-Aminolevulinate <=> Porphobilinogen. 2 5-Aminolevulinate <=> Porphobilinogen + 2 H2O (R00036, EC 4.2.1.24). Catalysed by porphobilinogen synthase: 107793287, 107798564.
5. Porphobilinogen <=> Hydroxymethylbilane. 4 Porphobilinogen + H2O <=> Hydroxymethylbilane + 4 Ammonia (R00084, EC 2.5.1.61). Catalysed by hydroxymethylbilane synthase: 107767993, 107802603, 107802823, 107830132.
6. Hydroxymethylbilane <=> Uroporphyrinogen III. Hydroxymethylbilane <=> Uroporphyrinogen III + H2O (R03165, EC 4.2.1.75). Catalysed by uroporphyrinogen-III synthase: 107763502, 107827902.
7. Uroporphyrinogen III <=> Coproporphyrinogen III. Uroporphyrinogen III <=> Coproporphyrinogen III + 4 CO2 (R03197, EC 4.1.1.37). Catalysed by uroporphyrinogen decarboxylase: 107765624, 107768723, 107800512, 107807289, DCUP (107813684), 107829118.
8. Coproporphyrinogen III <=> Protoporphyrinogen IX. Coproporphyrinogen III + Oxygen <=> Protoporphyrinogen IX + 2 CO2 + 2 H2O (R03220, EC 1.3.3.3). Catalysed by coproporphyrinogen III oxidase: 107766888, CPX (107815524).
9. Protoporphyrinogen IX <=> Protoporphyrin. Protoporphyrinogen IX + 3 Oxygen <=> Protoporphyrin + 3 Hydrogen peroxide (R03222, EC 1.3.3.4). Catalysed by protoporphyrinogen/coproporphyrinogen III oxidase: 107761284, 107780878, NtPPOX2 (107815753), NtPPOX1 (107827378).
10. Protoporphyrin <=> Heme. Protoporphyrin + Fe2+ <=> Heme + 2 H+ (R00310, EC 4.98.1.1). Catalysed by protoporphyrin/coproporphyrin ferrochelatase: 107774460, FeCh (107779891), 107817912, 107832463.

## Phylloquinone biosynthesis, chorismate (+ phytyl-PP) => phylloquinol (module M00932, complete in this genome)
1. Chorismate <=> Isochorismate (R01717, EC 5.4.4.2). Catalysed by menaquinone-specific isochorismate synthase: ics (107775128), ICS1 (107794034); isochorismate synthase / 2-succinyl-5-enolpyruvyl-6-hydroxy-3-cyclohexene-1-carboxylate synthase / 2-succinyl-6-hydroxy-2,4-cyclohexadiene-1-carboxylate synthase / o-succinylbenzoate synthase: 107794793, 107804357.
2. Isochorismate <=> 2-Succinyl-5-enolpyruvyl-6-hydroxy-3-cyclohexene-1-carboxylate. Isochorismate + 2-Oxoglutarate <=> 2-Succinyl-5-enolpyruvyl-6-hydroxy-3-cyclohexene-1-carboxylate + CO2 (R08165, EC 2.2.1.9). Catalysed by isochorismate synthase / 2-succinyl-5-enolpyruvyl-6-hydroxy-3-cyclohexene-1-carboxylate synthase / 2-succinyl-6-hydroxy-2,4-cyclohexadiene-1-carboxylate synthase / o-succinylbenzoate synthase: 107794793, 107804357.
3. 2-Succinyl-5-enolpyruvyl-6-hydroxy-3-cyclohexene-1-carboxylate <=> (1R,6R)-6-Hydroxy-2-succinylcyclohexa-2,4-diene-1-carboxylate. 2-Succinyl-5-enolpyruvyl-6-hydroxy-3-cyclohexene-1-carboxylate <=> (1R,6R)-6-Hydroxy-2-succinylcyclohexa-2,4-diene-1-carboxylate + Pyruvate (R08166, EC 4.2.99.20). Catalysed by isochorismate synthase / 2-succinyl-5-enolpyruvyl-6-hydroxy-3-cyclohexene-1-carboxylate synthase / 2-succinyl-6-hydroxy-2,4-cyclohexadiene-1-carboxylate synthase / o-succinylbenzoate synthase: 107794793, 107804357.
4. (1R,6R)-6-Hydroxy-2-succinylcyclohexa-2,4-diene-1-carboxylate <=> 2-Succinylbenzoate. 2-Succinylbenzoate + H2O <=> (1R,6R)-6-Hydroxy-2-succinylcyclohexa-2,4-diene-1-carboxylate (R04031, EC 4.2.1.113). Catalysed by isochorismate synthase / 2-succinyl-5-enolpyruvyl-6-hydroxy-3-cyclohexene-1-carboxylate synthase / 2-succinyl-6-hydroxy-2,4-cyclohexadiene-1-carboxylate synthase / o-succinylbenzoate synthase: 107794793, 107804357.
5. 2-Succinylbenzoate <=> 2-Succinylbenzoyl-CoA. ATP + 2-Succinylbenzoate + CoA <=> AMP + Diphosphate + 2-Succinylbenzoyl-CoA (R04030, EC 6.2.1.26). Catalysed by o-succinylbenzoate---CoA ligase: 107788339, 107791485.
6. 2-Succinylbenzoyl-CoA <=> 1,4-Dihydroxy-2-naphthoyl-CoA. 2-Succinylbenzoyl-CoA <=> 1,4-Dihydroxy-2-naphthoyl-CoA + H2O (R07263, EC 4.1.3.36). Catalysed by naphthoate synthase: 107766707, 107787165.
7. 1,4-Dihydroxy-2-naphthoyl-CoA <=> 1,4-Dihydroxy-2-naphthoate. 1,4-Dihydroxy-2-naphthoyl-CoA + H2O <=> 1,4-Dihydroxy-2-naphthoate + CoA (R07262, EC 3.1.2.28). Catalysed by 1,4-dihydroxy-2-naphthoyl-CoA hydrolase: 107776683, 107776684, 107808947, 107822271, 107822273.
8. 1,4-Dihydroxy-2-naphthoate <=> 2-Carboxy-1,4-naphthoquinone. Reaction R12254. No gene is listed for this step.
9. 2-Carboxy-1,4-naphthoquinone + Phytyl diphosphate <=> 2-Phytyl-1,4-naphthoquinone. Phytyl diphosphate + 2-Carboxy-1,4-naphthoquinone <=> 2-Phytyl-1,4-naphthoquinone + Diphosphate + CO2 (R12255, EC 2.5.1.130). Catalysed by 2-carboxy-1,4-naphthoquinone phytyltransferase: 107780450, 107819760.
10. 2-Phytyl-1,4-naphthoquinone <=> Demethylphylloquinol. 2-Phytyl-1,4-naphthoquinone + NADPH + H+ <=> Demethylphylloquinol + NADP+ (R11061, EC 1.6.5.12). Catalysed by demethylphylloquinone reductase: 107796444, 107800648.
11. Demethylphylloquinol <=> Phylloquinol. Demethylphylloquinol + S-Adenosyl-L-methionine <=> Phylloquinol + S-Adenosyl-L-homocysteine (R04994, EC 2.1.1.329). Catalysed by demethylphylloquinol methyltransferase: 107824549, 107827350.
